Methionine and cysteine metabolism in Escherichia coli EC4436
Subsystem of AGORA2 Escherichia coli EC4436, a genome-scale metabolic model of Escherichia coli EC4436, version 2.01. It holds 30 reactions and 42 genes.

reaction | equation | compartment | EC | gene rule | PMID
HSST: homoserine O-succinyltransferase | L-homoserine + Succinyl-CoA → Coenzyme A + O-Succinyl-L-homoserine | cytosol | 2.3.1.46 | 1005532.3.4821.peg | -
SHSL1r: O-succinylhomoserine lyase reversible | L-cysteine + O-Succinyl-L-homoserine ⇌ L-cystathionine + proton + Succinate | cytosol | 4.2.99.9 | ECEC4436_RS02745 or WP_001301705.1 | -
CYSTL: cystathionine b-lyase | L-cystathionine + Water → L-homocysteine + Ammonium + Pyruvate | cytosol | 4.4.1.8 | WP_001302355.1 or ECEC4436_RS07630 | -
AHC: Adenosylhomocysteinase | S-Adenosyl-L-homocysteine + Water ⇌ Adenosine + L-homocysteine | cytosol | 3.3.1.1 | WP_000891621.1 | -
CYSTS: Cystathionine Beta-Synthase | L-homocysteine + L-serine → L-cystathionine + Water | cytosol | 4.2.1.22 | 1005532.3.3106_5.peg or 1005532.3.3112_7.peg | -
METS: Methionine Synthase | 5-Methyltetrahydrofolate + L-homocysteine → proton + L-methionine + 5,6,7,8-Tetrahydrofolate | cytosol | 2.1.1.13 | 1005532.3.4827.peg | -
METAT: Methionine Adenosyltransferase | ATP + Water + L-methionine → S-Adenosyl-L-methionine + hydrogenphosphate + Diphosphate | cytosol | 2.5.1.6 | ECEC4436_RS32630 or ECEC4436_RS07950 | -
5MTHCYST: Methyltransferase | 5 Methyltetrahydropteroyltri L glutamate + S-Adenosyl-L-homocysteine + proton ⇌ S-Adenosyl-L-methionine + Tetrahydropteroyltri L glutamate | cytosol | 2.1.1.- | ECEC4436_RS03300 or WP_000153906.1 | -
AMETCMT: S-adenosyl-L-methionine:(S)-coclaurine-N-methyltransferase | S-Adenosyl-L-methionine + (S)-Coclaurine ⇌ S-Adenosyl-L-homocysteine + proton + (S)-N-Methylcoclaurine | cytosol | - | ECEC4436_RS15980 or WP_001286577.1 | -
AHCYSNS_r: S-adenosylhomocysteine nucleosidase reversible | S-Adenosyl-L-homocysteine + Water ⇌ Adenine + S-Ribosyl-L-homocysteine | cytosol | 3.2.2.9 | ECEC4436_RS24480 and ECEC4436_RS24480 | -
RHCCE: S-ribosylhomocysteine cleavage enzyme | S-Ribosyl-L-homocysteine → 4,5-dihydroxy-2,3-pentanedione + L-homocysteine | cytosol | 4.4.1.21 | ECEC4436_RS09260 or WP_001130215.1 | -
MTHPTGHM: 5 methyltetrahydropteroyltriglutamate homocysteine S methyltransferase | 5 Methyltetrahydropteroyltri L glutamate + L-homocysteine → L-methionine + Tetrahydropteroyltri L glutamate | cytosol | 2.1.1.14 | 1005532.3.4640_18.peg | -
METGL: methionine g lyase | Water + L-methionine → 2-Oxobutanoate + Methanethiol + Ammonium | cytosol | 4.4.1.11 | ECEC4436_RS13655 | -
SHSL4r: O-succinylhomoserine lyase (elimination), reversible | Water + O-Succinyl-L-homoserine ⇌ 2-Oxobutanoate + proton + Ammonium + Succinate | cytosol | 4.2.99.9 | ECEC4436_RS02745 or WP_001301705.1 | -
METML: L-methionine methanethiol-lyase | L-methionine ⇌ 2-Aminobut-2-enoate + Methanethiol | cytosol | - | ECEC4436_RS13655 | -
METSOXR1r: L-methionine-S-oxide reductase, reversible | L-Methionine Sulfoxide + Reduced thioredoxin ⇌ Water + L-methionine + Oxidized thioredoxin | cytosol | 1.8.4.13, 1.8.4.14 | ECEC4436_RS01290 | -
CYSS3r: cysteine synthase (Thiosulfate) | O-Acetyl-L-serine + Reduced thioredoxin + thiosulfate(2-) ⇌ Acetate + L-cysteine + proton + Sulfite + Oxidized thioredoxin | cytosol | 2.5.1.47 | ECEC4436_RS10430 | -
CYSDS: Cysteine Desulfhydrase | L-cysteine + Water → Hydrogen sulfide + Ammonium + Pyruvate | cytosol | 4.4.1.1 | WP_001302355.1 or ECEC4436_RS07630 | -
CYSS: cysteine synthase | O-Acetyl-L-serine + Hydrogen sulfide → Acetate + L-cysteine + proton | cytosol | 2.5.1.47 | 1005532.3.3106_5.peg or 1005532.3.3112_7.peg | -
CYSTA: Cysteine Transaminase | 2-Oxoglutarate + L-cysteine ⇌ L-glutamate + 3-mercaptopyruvate | cytosol | 2.6.1.1, 2.6.1.3 | WP_000612040.1 | -
UNK3: 2-keto-4-methylthiobutyrate transamination | 2-keto-4-methylthiobutyrate + L-glutamate → 2-Oxoglutarate + L-methionine | cytosol | 2.6.1.5, 2.6.1.57 | ECEC4436_RS22230 | -
HMR_6515: 3-Mercaptopyruvate:Cyanide Sulfurtransferase | 3-mercaptopyruvate + Sulfite → Pyruvate + thiosulfate(2-) | cytosol | 2.8.1.2 | ECEC4436_RS21210 or WP_000951221.1 | -
SLBSL: 3-sulfolactate bisulfite-lyase | 3-Sulfolactate ⇌ proton + Pyruvate + Sulfite | cytosol | - | WP_001237796.1 or ECEC4436_RS15120 | -
MCLOR: 3-Mercaptolactate:NAD+ Oxidoreductase | 3-Mercaptolactate + Nicotinamide adenine dinucleotide ⇌ proton + 3-mercaptopyruvate + Nicotinamide adenine dinucleotide - reduced | cytosol | 1.1.1.27 | ECEC4436_RS04640 | -
MCPST: 3-Mercaptopyruvate Sulfurtransferase | hydrogen cyanide + 3-mercaptopyruvate → proton + Pyruvate + thiocyanate | cytosol | 2.8.1.2 | ECEC4436_RS21210 or WP_000951221.1 | -
METB1: O-Acetyl-L-homoserine succinate-lyase (adding cysteine) | O-Acetyl-L-homoserine + L-cysteine → Acetate + L-cystathionine + proton | cytosol | 2.5.1.48 | 1005532.3.4756.peg | -
AMTH3A3CPT: S-adenosyl-L-methionine:S-adenosyl-L-methionine 3-amino-3-carboxypropyltransferase | 3 S-Adenosyl-L-methionine ⇌ 3 5-Methylthioadenosine + 4 proton + Nicotianamine | cytosol | - | ECEC4436_RS10430 | -
RE3009C | Phosphoadenosine phosphosulfate + Reduced thioredoxin → 2 proton + adenosine 3,5-bismonophosphate(4-) + Sulfite + Oxidized thioredoxin | cytosol | - | (unknown gene and ECEC4436_RS08905) or (WP_000526515.1 or WP_000213028.1 or WP_000534648.1) | -
SERATi: Serine acetyltransferase (EC 2.3.1.30) | Acetyl-CoA + L-serine → O-Acetyl-L-serine + Coenzyme A | cytosol | 2.3.1.30 | 1005532.3.2383_1.peg or 1005532.3.390_4.peg or 1005532.3.4366_1.peg | -
r0060: L-Serine Ammonia-Lyase Ec:4.3.1.17 | L-serine → Ammonium + Pyruvate | cytosol | 4.3.1.17 | (WP_000622103.1 or WP_000624305.1) or ((ECEC4436_RS08715 or ECEC4436_RS14295 or ECEC4436_RS07065) and (ECEC4436_RS08715 or ECEC4436_RS14295 or ECEC4436_RS07065)) | -